One subsystem of filtered-Reactions.tbl (DriesClose/Validation-PaRMMoSaHN), a genome-scale metabolic model of an organism or community that the file does not name: 9 reactions and 7 genes.

1. D-Ribose 1,5-phosphomutase, EC 5.4.2.7, 2.7.5.6
   Ribose 1-phosphate ⇌ ribose-5-phosphate  (cytosol)
   Genes: KMAKEL_08225 or KMAKEL_12635

2. alpha-D-Hexose 1-phosphate 1,6-phosphomutase, EC 5.4.2.2, 2.7.5.1
   alpha-D-Hexose 1-phosphate ⇌ alpha-D-Hexose 6-phosphate  (cytosol)
   Genes: KMAKEL_12635

3. 1,4-alpha-D-Glucan:orthophosphate alpha-D-glucosyltransferase, EC 2.4.1.1
   Phosphate + Starch → Glucose-1-phosphate + Amylose  (cytosol)
   Genes: KMAKEL_06790 or KMAKEL_07480 or KMAKEL_11715

4. alpha-D-Glucose 1-phosphate 1,6-phosphomutase, EC 5.4.2.2, 2.7.5.1
   Glucose-1-phosphate ⇌ D-glucose-6-phosphate  (cytosol)
   Genes: KMAKEL_12635

5. glycogen phosphorylase, EC 2.4.1.1
   Phosphate + branching glycogen ⇌ Glucose-1-phosphate + glycogen(n-1)branch  (cytosol)
   Genes: KMAKEL_06790 or KMAKEL_07480 or KMAKEL_11715

6. alpha-D-glucose 1,6-phosphomutase, EC 5.4.2.2, 2.7.5.1
   Glucose-1-phosphate ⇌ beta-D-Glucose 6-phosphate  (cytosol)
   Genes: KMAKEL_12635

7. Cyclomaltodextrin dextrin-hydrolase (decyclizing), EC 3.2.1.54, 3.2.1.12, 3.2.1.13
   H2O + Cyclomaltodextrin ⇌ Maltodextrin  (cytosol)
   Genes: KMAKEL_03420 or KMAKEL_11620

8. D-Ribose 1,5-phosphomutase, EC 5.4.2.7, 2.7.5.6
   Ribose 1-phosphate ⇌ alpha-D-Ribose 5-phosphate  (cytosol)
   Genes: KMAKEL_08225 or KMAKEL_12635

9. R06185, EC 2.4.1.1
   Phosphate + Dextrin → Glucose-1-phosphate + Amylose  (cytosol)
   Genes: KMAKEL_06790 or KMAKEL_07480 or KMAKEL_11715

Genes: KMAKEL_12635, KMAKEL_08225, KMAKEL_06790, KMAKEL_07480, KMAKEL_11715, KMAKEL_03420, KMAKEL_11620

Subsystem: starch degradation III